iPAU1129 (draeger-lab/SBMLsqueezer): genome-scale metabolic model of Pseudomonas aeruginosa UCBPP-PA14
File iPAU1129.xml in the GitHub repository draeger-lab/SBMLsqueezer.

The model has 1495 reactions, 1286 metabolites and 1131 genes. Metabolites by compartment: cytoplasm 1085, extracellular 201.

Subsystems (reactions, genes):
- Transport: 238, 284
- Exchange: 171, 0
- Fatty acid biosynthesis: 147, 21
- Glycerolipid metabolism: 90, 20
- Purine metabolism: 62, 45
- Glycerophospholipid metabolism: 57, 16
- Lipopolysaccharide biosynthesis: 41, 34
- Fatty acid metabolism: 40, 28
- Pyrimidine metabolism: 34, 28
- Arginine and proline metabolism: 28, 27
- Porphyrin and chlorophyll metabolism: 28, 34
- Glycine, serine and threonine metabolism: 21, 60
- Ubiquinone biosynthesis: 21, 17
- Cysteine and methionine metabolism: 21, 18
- Pentose phosphate pathway: 20, 21
- Oxidative phosphorylation: 19, 42
- Glycolysis / Gluconeogenesis: 18, 19
- Pyruvate metabolism: 17, 30
- Valine, leucine and isoleucine degradation: 17, 19
- Reactions with no subsystem: 17, 39
- Butanoate metabolism: 16, 18
- Phenylalanine, tyrosine and tryptophan biosynthesis: 16, 22
- Folate biosynthesis: 16, 15
- Citrate cycle (TCA cycle): 15, 26
- Glyoxylate and dicarboxylate metabolism: 15, 21
- Vitamin B6 metabolism: 14, 10
- Pantothenate and CoA biosynthesis: 14, 13
- Nitrogen metabolism: 13, 20
- Histidine metabolism: 13, 18
- Lysine biosynthesis: 11, 11
- Alanine, aspartate and glutamate metabolism: 11, 30
- Propanoate metabolism: 10, 17
- Nicotinate and nicotinamide metabolism: 10, 10
- Biosynthesis of siderophore group nonribosomal peptides: 10, 18
- Benzoate degradation: 10, 13
- Fructose and mannose metabolism: 10, 9
- Glycerolipid synthesis: 10, 3
- Amino sugar and nucleotide sugar metabolism: 9, 8
- Riboflavin metabolism: 9, 6
- Valine, leucine and isoleucine biosynthesis: 8, 12
- Tyrosine metabolism: 8, 17
- Glutamate metabolism: 8, 16
- Quorum sensing: 8, 9
- Terpenoid biosynthesis: 8, 5
- Phenazine biosynthesis: 8, 20
- Peptidoglycan biosynthesis: 8, 6
- Glutathione metabolism: 7, 8
- Urea cycle and metabolism of amino groups: 7, 11
- Aminoacyl-tRNA biosynthesis: 7, 9
- Methionine metabolism: 7, 7
- Sulfur metabolism: 6, 8
- Starch and sucrose metabolism: 6, 7
- Thiamine metabolism: 6, 6
- Lysine degradation: 5, 1
- Biotin metabolism: 5, 5
- Carbon Metabolism: 4, 5
- Biosynthesis of steroids: 4, 4
- One carbon pool by folate: 3, 2
- Streptomycin biosynthesis: 3, 3
- beta-Alanine metabolism: 3, 2
- Galactose metabolism: 3, 5
- Alginate synthesis: 3, 8
- Rhamnolipid synthesis: 3, 3
- Tryptophan metabolism: 3, 3
- Pentose and glucuronate interconversions: 2, 6
- Phosphonate and phosphinate metabolism: 2, 2
- Ascorbate and aldarate metabolism: 1, 4
- Benzoate degradation via CoA ligation: 1, 3
- Methane metabolism: 1, 1
- Selenoamino acid metabolism: 1, 1
- Carbohydrate Metabolism: 1, 1
- Terpenoid backbone biosynthesis: 1, 1
- Penicillin and cephalosporin biosynthesis: 1, 1
- Aminobenzoate degradation: 1, 1
- Metabolism of terpenoids and polyketides: 1, 1
- Biomass: 1, 0
- Cyanoamino acid metabolism: 1, 3

Biomass reaction P. aeruginosa PA14 biomass: 59.81 H2O + 0.19864 L-Aspartate + 0.0001 Ubiquinol-9 + 59.81 ATP + 0.037574 L-Cysteine + 0.22687 L-Glutamate + 0.16033 L-Glutamine + 0.18965 L-Proline + 0.0001 5-10-Methylenetetrahydrofolate + 0.076901 L-Methionine + 0.15583 L-Isoleucine + 0.25557 L-Valine + 0.081188 L-Histidine + 0.10146 AMP + 0.15734 L-Threonine + 0.56945 Putrescine + 0.28443 L-Arginine + 0.46321 L-Leucine + 0.012557 Phosphatidylglycerol dihexadecanoyl + 0.00042166 Phosphatidylglycerol dioctadecanoyl + 0.025523 Pseudomonas aeruginosa Lipid A + 0.20723 L-Serine + 0.055748 L-Tryptophan + 0.098829 L-Asparagine + 0.13212 L-Phenylalanine + 0.43461 L-Alanine + 0.31256 Glycine + 0.0078591 cardiolipin tetrahexadecanoyl + 0.0037982 Phosphatidylglycerol dihexadec-9-enoyl + 0.0041649 cardiolipin tetrahexadec-9-enoyl + 0.00037815 cardiolipin tetraoctadecanoyl + 0.011557 Phosphatidylglycerol dioctadec-11-enoyl + 0.011889 cardiolipin tetraoctadec-11-enoyl + 0.094418 L-Tyrosine + 0.10776 L-Lysine + 0.19949 CMP + 0.10137 UMP + 0.053367 Peptidoglycan polymer (n subunits) + 0.015972 dTMP + 0.0001 Heme + 2.5e-05 Glycogen + 0.031422 dCMP + 0.015972 dAMP + 0.031422 dGMP + 0.19942 GMP + 0.047824 phosphatidylethanolamine dihexadecanoyl + 0.020287 phosphatidylethanolamine dihexadec-9enoyl + 0.0020692 phosphatidylethanolamine dioctadecanoyl + 0.068198 phosphatidylethanolamine dioctadec-11-enoyl + 0.00097843 clpn190cyc + 0.00053681 clpn170cyc + 0.0013602 pe170cyc + 0.0030243 pe190cyc + 0.00079222 pg170cyc + 0.0015844 pg190cyc => 59.81 H+ + 59.81 Phosphate + 59.81 ADP + 0.69653 PPi